Metabolite Repair in an organism or community that the file does not name
Subsystem of P2_F2 (Mvgnu/glyclact), a genome-scale metabolic model of an organism or community that the file does not name. It holds 8 reactions and 2 genes.
The model file names no subsystems; reactions are grouped by the subsystem or pathway that their identifiers have in BiGG, VMH, KEGG or MetaCyc, so a group may be only a fragment of its pathway.

1. NADH hydratase
   H2O + NADH -> (R)-NADHX  (cytosol)
   Genes: GBIGEBHN_00679 (can also be spontaneous)

2. NADHX epimerase
   Adenosine 5'-(3-{5-[(2S)-5-carbamoyl-2-hydroxy-3,4-dihydropyridin-1-yl]-5-deoxy-?-D-ribofuranosyl} dihydrogen diphosphate) <-> (R)-NADHX  (cytosol)
   Genes: GBIGEBHN_04121

3. NADH hydratase
   H2O + NADH -> Adenosine 5'-(3-{5-[(2S)-5-carbamoyl-2-hydroxy-3,4-dihydropyridin-1-yl]-5-deoxy-?-D-ribofuranosyl} dihydrogen diphosphate)  (cytosol)
   Genes: GBIGEBHN_00679 (can also be spontaneous)

4. NADHX dehydratase
   ADP + Adenosine 5'-(3-{5-[(2S)-5-carbamoyl-2-hydroxy-3,4-dihydropyridin-1-yl]-5-deoxy-?-D-ribofuranosyl} dihydrogen diphosphate) -> AMP + H+ + NADH + Phosphate  (cytosol)
   Genes: GBIGEBHN_04121

5. NADPH hydratase
   H2O + NADPH -> (R)-NADPHX  (cytosol)
   Genes: GBIGEBHN_00679 (can also be spontaneous)

6. NADPHX epimerase
   (R)-NADPHX <-> (S)-NADPHX  (cytosol)
   Genes: GBIGEBHN_04121

7. NADPHX dehydratase
   ADP + (S)-NADPHX -> AMP + H+ + NADPH + Phosphate  (cytosol)
   Genes: GBIGEBHN_04121

8. NADPH hydratase
   H2O + NADPH -> (S)-NADPHX  (cytosol)
   Genes: GBIGEBHN_00679 (can also be spontaneous)